Glyoxylate and dicarboxylate metabolism in Staphylococcus aureus M0328
Subsystem of AGORA2 Staphylococcus aureus M0328, a genome-scale metabolic model of Staphylococcus aureus M0328, version 2.01. It holds 7 reactions and 9 genes.

- Formate + NAD+ -> CO2 + NADH in the cytosol. Formate Dehydrogenase (EC 1.2.1.2), encoded by SYG_RS13290 or SYG_RS16115 or SYG_RS13150.
- CO2 + glycolaldehyde -> H+ + 3-hydroxypyruvate in the cytosol. Glycoaldehyde:CO2 ligase (EC 4.1.1.40), no gene assigned.
- Oxidized ferredoxin + 2 L-glutamate <-> 2-Oxoglutarate + Reduced ferredoxin + L-glutamine in the cytosol. glu-L[c]:ferredoxin oxidoreductase (transaminating) (EC 1.4.7.1), encoded by SYG_RS14030.
- glyoxylate + H2O + NAD+ -> 2 H+ + NADH + oxalate(2-) in the cytosol. Glyoxylate Oxidase, encoded by SYG_RS11475 or SYG_RS12370.
- glyoxylate + H+ + NADH -> glycolate + NAD+ in the cytosol. Glycolate dehydrogenase (NAD) (EC 1.1.1.26), encoded by (SYG_RS13265 or SYG_RS05995) and (SYG_RS05995 or SYG_RS13265).
- glyoxylate + H+ + NADPH -> glycolate + NADP+ in the cytosol. Glycolate Dehydrogenase (NADP) (EC 1.1.1.79), encoded by (SYG_RS05995 or SYG_RS13265) and (SYG_RS13265 or SYG_RS05995).
- 2-phosphonatoglycolate(3-) + H2O -> glycolate + phosphate in the cytosol. Phosphoglycolate Phosphatase (EC 3.1.3.18), encoded by SYG_RS13345.

Genes: SYG_RS13290, SYG_RS16115, SYG_RS13150, SYG_RS14030, SYG_RS11475, SYG_RS12370, SYG_RS13265, SYG_RS05995, SYG_RS13345